Glycine, serine and threonine metabolism in Bartonella australis (strain Aust/NH1)
Subsystem of Path2Models BMID000000142495, a genome-scale metabolic model of Bartonella australis (strain Aust/NH1). It holds 12 reactions and 12 genes.
The model assigns no subsystems; reactions are grouped by the KEGG pathway of their KEGG reaction, so a group may be only a fragment of its pathway. Arrows are two-way because the pipeline did not curate directions.

reaction | equation | compartment | EC | gene rule | PMID
2-Phospho-D-glycerate 2,3-phosphomutase | 3-phospho-D-glycerate ⇌ 2-phospho-D-glycerate | intracellular | 5.4.2.1, 5.4.2.4 | BAnh1_09330 | -
ATP:L-aspartate 4-phosphotransferase | ATP + L-aspartate(1-) ⇌ 4-phosphonato-L-aspartic acid(2-) + ADP | intracellular | 2.7.2.4 | BAnh1_03320 | -
L-Aspartate-4-semialdehyde:NADP+ oxidoreductase (phosphorylating) | H(+) + 4-phosphonato-L-aspartic acid(2-) + NADPH ⇌ L-aspartate 4-semialdehyde + NADP(+) + phosphate | intracellular | 1.2.1.11 | BAnh1_10130 | -
3-Phosphoserine:2-oxoglutarate aminotransferase | 2-oxoglutarate + O-phospho-L-serine ⇌ 3-phospho-hydroxypyruvate + L-glutamate | intracellular | 2.6.1.52 | BAnh1_02060 | -
L-threonine ammonia-lyase (2-oxobutanoate-forming) | NH4(+) + 2-oxobutanoate ⇌ L-threonine zwitterion | intracellular | 4.3.1.19 | BAnh1_08000 | -
L-serine ammonia-lyase | NH4(+) + pyruvate ⇌ L-serine | intracellular | 4.2.1.13, 4.3.1.15, 4.3.1.17, 4.3.1.19 | BAnh1_05330 or BAnh1_08000 | -
5,10-Methylenetetrahydrofolate:glycine hydroxymethyltransferase | (6R)-5,10-methylenetetrahydrofolate + H2O + glycine ⇌ L-serine + (6S)-5,6,7,8-tetrahydrofolate | intracellular | 2.1.2.1 | BAnh1_05840 or BAnh1_10100 | -
CDP-diacylglycerol:L-serine 3-phosphatidyltransferase | H(+) + CMP + 3-sn-phosphatidyl-L-serine ⇌ a CDP-diacylglycerol + L-serine | intracellular | 2.7.8.8 | BAnh1_04490 | -
L-Serine:glyoxylate aminotransferase | L-serine + glyoxylate ⇌ glycine + 3-hydroxypyruvate | intracellular | 2.6.1.45 | BAnh1_05840 | -
glycine:lipoylprotein oxidoreductase (decarboxylating and acceptor-aminomethylating) | CO(2) + S(8)-aminomethyldihydrolipoylprotein ⇌ glycine + lipoylprotein | intracellular | 1.4.4.2 | BAnh1_10080 | -
dihydrolipoylprotein:NAD+ oxidoreductase | H(+) + NADH(2-) + lipoylprotein ⇌ dihydrolipoylprotein + NAD(+) | intracellular | 1.8.1.4 | BAnh1_05030 or BAnh1_12730 | -
S-aminomethyldihydrolipoylprotein:(6S)-tetrahydrofolate aminomethyltransferase (ammonia-forming) | NH4(+) + dihydrolipoylprotein + (6R)-5,10-methylenetetrahydrofolate ⇌ (6S)-5,6,7,8-tetrahydrofolate + S(8)-aminomethyldihydrolipoylprotein | intracellular | 2.1.2.10 | BAnh1_10100 or BAnh1_05840 | -

Genes: BAnh1_09330, BAnh1_03320, BAnh1_02060, BAnh1_05840, BAnh1_10100, BAnh1_08000, BAnh1_10130, BAnh1_05330, BAnh1_10080, BAnh1_05030, BAnh1_12730, BAnh1_04490